A KEGG organism pathway
Organism: Pseudomonas sp. HS6 (Prokaryotes > Bacteria > other Gammaproteobacteria > Pseudomonas)
Projected from a reference pathway through KEGG orthologs, so not all of it need apply to this organism.

Reaction sequence 1
1. Oxaloacetate => Phosphoenolpyruvate. ATP + Oxaloacetate <=> ADP + Phosphoenolpyruvate + CO2 (R00341, EC 4.1.1.49). Catalysed by phosphoenolpyruvate carboxykinase (ATP): JJN09_25595.
2. Phosphoenolpyruvate <=> 2-Phospho-D-glycerate. 2-Phospho-D-glycerate <=> Phosphoenolpyruvate + H2O (R00658, EC 4.2.1.11). Catalysed by enolase 1/2/3: eno (JJN09_01755).
3. 2-Phospho-D-glycerate <=> 3-Phospho-D-glycerate (R01518, EC 5.4.2.12). Catalysed by 2,3-bisphosphoglycerate-independent phosphoglycerate mutase: JJN09_25240.
4. 3-Phospho-D-glycerate <=> 3-Phospho-D-glyceroyl phosphate. ATP + 3-Phospho-D-glycerate <=> ADP + 3-Phospho-D-glyceroyl phosphate (R01512, EC 2.7.2.3). Catalysed by phosphoglycerate kinase: JJN09_20930.
5. 3-Phospho-D-glyceroyl phosphate <=> D-Glyceraldehyde 3-phosphate. D-Glyceraldehyde 3-phosphate + Orthophosphate + NAD+ <=> 3-Phospho-D-glyceroyl phosphate + NADH + H+ (R01061, EC 1.2.1.12). Catalysed by glyceraldehyde 3-phosphate dehydrogenase (phosphorylating): JJN09_10745, gap (JJN09_14335).
6. D-Glyceraldehyde 3-phosphate <=> Glycerone phosphate (R01015, EC 5.3.1.1). Catalysed by triosephosphate isomerase (TIM): JJN09_03480.
7. Glycerone phosphate + D-Glyceraldehyde 3-phosphate <=> D-Fructose 1,6-bisphosphate. D-Fructose 1,6-bisphosphate <=> Glycerone phosphate + D-Glyceraldehyde 3-phosphate (R01068, EC 4.1.2.13). Catalysed by fructose-bisphosphate aldolase, class II: fba (JJN09_20915).
8. D-Fructose 1,6-bisphosphate => D-Fructose 6-phosphate. D-Fructose 1,6-bisphosphate + H2O <=> D-Fructose 6-phosphate + Orthophosphate (R00762, EC 3.1.3.11). Catalysed by fructose-1,6-bisphosphatase I: JJN09_25150.

Reaction sequence 2
1. Pyruvate + Thiamin diphosphate => 2-(alpha-Hydroxyethyl)thiamine diphosphate. Pyruvate + Thiamin diphosphate <=> 2-(alpha-Hydroxyethyl)thiamine diphosphate + CO2 (R00014, EC 1.2.4.1). Catalysed by pyruvate dehydrogenase E1 component: aceE (JJN09_16160).
2. 2-(alpha-Hydroxyethyl)thiamine diphosphate + Enzyme N6-(lipoyl)lysine <=> [Dihydrolipoyllysine-residue acetyltransferase] S-acetyldihydrolipoyllysine + Thiamin diphosphate (R03270, EC 1.2.4.1). Catalysed by pyruvate dehydrogenase E1 component: aceE.
3. [Dihydrolipoyllysine-residue acetyltransferase] S-acetyldihydrolipoyllysine <=> Acetyl-CoA + Enzyme N6-(dihydrolipoyl)lysine. Acetyl-CoA + Enzyme N6-(dihydrolipoyl)lysine <=> CoA + [Dihydrolipoyllysine-residue acetyltransferase] S-acetyldihydrolipoyllysine (R02569, EC 2.3.1.12). Catalysed by pyruvate dehydrogenase E2 component (dihydrolipoyllysine-residue acetyltransferase): aceF (JJN09_16165).
  Alternative to steps 1-3: Pyruvate => Acetyl-CoA. Pyruvate + CoA + NAD+ <=> Acetyl-CoA + CO2 + NADH + H+ (R00209, EC 1.2.1.104). Catalysed by pyruvate dehydrogenase E1 component: aceE; dihydrolipoyl dehydrogenase: lpdA (JJN09_08485), lpdA (JJN09_19960), lpdA (JJN09_24795); pyruvate dehydrogenase E2 component (dihydrolipoyllysine-residue acetyltransferase): aceF.
4. Enzyme N6-(dihydrolipoyl)lysine <=> Enzyme N6-(lipoyl)lysine. Enzyme N6-(dihydrolipoyl)lysine + NAD+ <=> Enzyme N6-(lipoyl)lysine + NADH + H+ (R07618, EC 1.8.1.4). Catalysed by dihydrolipoyl dehydrogenase: lpdA.

Reaction sequence 3 (genes listed for only part of it)
1. alpha-D-Glucose => alpha-D-Glucose 6-phosphate. ATP + alpha-D-Glucose <=> ADP + alpha-D-Glucose 6-phosphate (R01786, EC 2.7.1.2). Catalysed by glucokinase: JJN09_14345.
2. alpha-D-Glucose 6-phosphate <=> D-Fructose 6-phosphate (R13199, EC 5.3.1.9). Catalysed by glucose-6-phosphate isomerase: pgi (JJN09_21745).
3. D-Fructose 6-phosphate => D-Fructose 1,6-bisphosphate. Reaction R00756 or R05805. No gene is listed for this step.
4. D-Fructose 1,6-bisphosphate <=> Glycerone phosphate + D-Glyceraldehyde 3-phosphate. Reaction R01068 (fba), as in step 7 of reaction sequence 1.
5. Glycerone phosphate <=> D-Glyceraldehyde 3-phosphate. Reaction R01015 (JJN09_03480), as in step 6 of reaction sequence 1.
6. D-Glyceraldehyde 3-phosphate <=> 3-Phospho-D-glyceroyl phosphate. Reaction R01061 (JJN09_10745, gap), as in step 5 of reaction sequence 1.
7. 3-Phospho-D-glyceroyl phosphate <=> 3-Phospho-D-glycerate. Reaction R01512 (JJN09_20930), as in step 4 of reaction sequence 1.
8. 3-Phospho-D-glycerate <=> 2-Phospho-D-glycerate. Reaction R01518 (JJN09_25240), as in step 3 of reaction sequence 1.
9. 2-Phospho-D-glycerate <=> Phosphoenolpyruvate. Reaction R00658 (eno), as in step 2 of reaction sequence 1.
10. Phosphoenolpyruvate => Pyruvate. ATP + Pyruvate <=> ADP + Phosphoenolpyruvate (R00200, EC 2.7.1.40). Catalysed by pyruvate kinase: pyk (JJN09_13955), pyk (JJN09_24660).

Further reactions
  alpha-D-Glucose <=> beta-D-Glucose (R01602, EC 5.1.3.3). Catalysed by aldose 1-epimerase: JJN09_09740.
  beta-D-Glucose => beta-D-Glucose 6-phosphate. ATP + beta-D-Glucose <=> ADP + beta-D-Glucose 6-phosphate (R01600, EC 2.7.1.2). Catalysed by glucokinase: JJN09_14345.
  alpha-D-Glucose 6-phosphate <=> beta-D-Glucose 6-phosphate (R02739, EC 5.1.3.15, 5.3.1.9). Catalysed by glucose-6-phosphate 1-epimerase: JJN09_19700; glucose-6-phosphate isomerase: pgi.
  alpha-D-Glucose 6-phosphate <=> beta-D-Fructose 6-phosphate (R02740, EC 5.3.1.9). Catalysed by glucose-6-phosphate isomerase: pgi.
  D-Glyceraldehyde 3-phosphate => 3-Phospho-D-glycerate. D-Glyceraldehyde 3-phosphate + NADP+ + H2O <=> 3-Phospho-D-glycerate + NADPH + H+ (R01058, EC 1.2.1.9). Catalysed by glyceraldehyde-3-phosphate dehydrogenase (NADP+): JJN09_06840.
  Pyruvate <=> Phosphoenolpyruvate. ATP + Pyruvate + H2O <=> AMP + Phosphoenolpyruvate + Orthophosphate (R00199, EC 2.7.9.2). Catalysed by pyruvate, water dikinase: ppsA (JJN09_27270).
  Acetate => Acetyl-CoA. ATP + Acetate + CoA <=> AMP + Diphosphate + Acetyl-CoA (R00235, EC 6.2.1.1). Catalysed by acetyl-CoA synthetase: JJN09_05060, acs (JJN09_14785), acs (JJN09_21750).
  Acetaldehyde <=> Acetate. Acetaldehyde + NAD+ + H2O <=> Acetate + NADH + H+ (R00710, EC 1.2.1.3). Catalysed by aldehyde dehydrogenase (NAD+): JJN09_12445.
  Acetaldehyde <=> Acetate. Acetaldehyde + NADP+ + H2O <=> Acetate + NADPH + H+ (R00711, EC 1.2.1.-). Catalysed by aldehyde dehydrogenase: JJN09_22685.
  Ethanol <=> Acetaldehyde. Ethanol + NADP+ <=> Acetaldehyde + NADPH + H+ (R00746, EC 1.1.1.2). Catalysed by alcohol/geraniol dehydrogenase (NADP+): JJN09_12755; alcohol dehydrogenase (NADP+): JJN09_12240, JJN09_17330.
  Ethanol <=> Acetaldehyde. Ethanol + NAD+ <=> Acetaldehyde + NADH + H+ (R00754, EC 1.1.1.1). Catalysed by S-(hydroxymethyl)glutathione dehydrogenase / alcohol dehydrogenase: JJN09_01735; alcohol dehydrogenase: yiaY (JJN09_00765).
  D-Glucose 1-phosphate <=> alpha-D-Glucose 6-phosphate (R00959, EC 5.4.2.2). Catalysed by phosphoglucomutase: JJN09_05910; phosphomannomutase / phosphoglucomutase: JJN09_19285.

Other genes on the map
  JJN09_04570: cytochrome c [K06150; EC 1.1.99.3]
  JJN09_26355: cytochrome c [K06150; EC 1.1.99.3]

The pathway described above: Glycolysis / Gluconeogenesis - Pseudomonas sp. HS6
KEGG pathway pshs00010
Class: Metabolism > Carbohydrate metabolism

Modules complete in this genome
  Glycolysis, core module involving three-carbon compounds (M00002)
  Gluconeogenesis, oxaloacetate => fructose-6P (M00003)
  Pyruvate oxidation, pyruvate => acetyl-CoA (M00307)
